Pathway: Galactose metabolism - Acinetobacter sp. TGL-Y2
KEGG pathway acv00052
Organism: Acinetobacter sp. TGL-Y2 (Prokaryotes > Bacteria > other Gammaproteobacteria > Acinetobacter)
Derived from the reference map by orthology, which does not show that the pathway is active here.
Class: Metabolism > Carbohydrate metabolism

Reactions:
UDP-alpha-D-galactose <=> UDP-glucose. UDP-glucose <=> UDP-alpha-D-galactose (R00291, EC 5.1.3.2). Catalysed by UDP-glucose 4-epimerase: AMD27_08200.
D-Glucose 1-phosphate <=> UDP-glucose. UTP + D-Glucose 1-phosphate <=> Diphosphate + UDP-glucose (R00289, EC 2.7.7.9). Catalysed by UTP--glucose-1-phosphate uridylyltransferase: AMD27_00435.
D-Glucose 1-phosphate <=> alpha-D-Glucose 6-phosphate (R00959, EC 5.4.2.2). Catalysed by phosphomannomutase / phosphoglucomutase: AMD27_03620.
